One subsystem of 78344.0 (lanl/friendlyNets), a genome-scale metabolic model of Bifidobacterium pullorum subsp. gallinarum: 20 reactions and 20 genes.
The model file names no subsystems; reactions are grouped by the subsystem or pathway that their identifiers have in BiGG, VMH, KEGG or MetaCyc, so a group may be only a fragment of its pathway.

1. ATP:L-aspartate 4-phosphotransferase, EC 2.7.2.4
   ATP + L-Aspartate <-> 4-Phospho-L-aspartate + ADP  (cytosol)
   Genes: WP_033507079.1 or WP_033507081.1

2. L-Aspartate-4-semialdehyde:NADP+ oxidoreductase (phosphorylating), EC 1.2.1.11
   NADPH + H+ + 4-Phospho-L-aspartate -> NADP + Phosphate + L-Aspartate4-semialdehyde  (cytosol)
   Genes: WP_129238157.1

3. L-Homoserine:NAD+ oxidoreductase, EC 1.1.1.3
   L-Homoserine + NAD <-> NADH + H+ + L-Aspartate4-semialdehyde  (cytosol)
   Genes: WP_129236842.1

4. L-Homoserine:NADP+ oxidoreductase, EC 1.1.1.3
   NADP + L-Homoserine <-> NADPH + H+ + L-Aspartate4-semialdehyde  (cytosol)
   Genes: WP_129236842.1

5. ATP:(R)-glycerate 3-phosphotransferase, EC 2.7.1.31
   Glycerate + ATP -> 3-Phosphoglycerate + ADP + H+  (cytosol)
   Genes: WP_129237734.1

6. 3-Phospho-D-glycerate:NAD+ 2-oxidoreductase, EC 1.1.1.95
   NAD + 3-Phosphoglycerate <-> 3-Phosphonooxypyruvate + NADH + H+  (cytosol)
   Genes: WP_129237989.1 or WP_129237003.1

7. 3-Phosphoserine:2-oxoglutarate aminotransferase, EC 2.6.1.52
   2-Oxoglutarate + phosphoserine <-> L-Glutamate + 3-Phosphonooxypyruvate  (cytosol)
   Genes: WP_129237939.1

8. ATP:L-homoserine O-phosphotransferase, EC 2.7.1.39
   ATP + L-Homoserine -> O-Phospho-L-homoserine + ADP + H+  (cytosol)
   Genes: WP_129236843.1

9. O-phospho-L-homoserine phosphate-lyase (adding water;L-threonine-forming), EC 4.2.3.1, 4.2.99.2
   H2O + O-Phospho-L-homoserine -> Phosphate + L-Threonine  (cytosol)
   Genes: WP_129237532.1

10. L-threonine ammonia-lyase (2-oxobutanoate-forming), EC 4.3.1.19
   L-Threonine -> 2-Oxobutyrate + NH3  (cytosol)
   Genes: WP_129236654.1

11. L-threonine acetaldehyde-lyase (glycine-forming), EC 4.1.2.5
   L-Threonine <-> Glycine + Acetaldehyde  (cytosol)
   Genes: WP_129237809.1

12. L-Allothreonine acetaldehyde-lyase, EC 4.1.2.48, 4.1.2.49, 4.1.2.5
   L-Allothreonine <-> Glycine + Acetaldehyde  (cytosol)
   Genes: WP_129237809.1

13. Succinyl-CoA:glycine C-succinyl-transferase(decarboxylating), EC 2.3.1.37
   Glycine + H+ + Succinyl-CoA -> CoA + CO2 + 5-Aminolevulinate  (cytosol)

14. O-phospho-L-serine phosphohydrolase, EC 3.1.3.3
   phosphoserine + H2O -> Phosphate + L-Serine  (cytosol)
   Genes: WP_129237795.1

15. L-serine ammonia-lyase, EC 4.2.1.13, 4.3.1.17, 4.3.1.19
   L-Serine -> NH3 + Pyruvate  (cytosol)
   Genes: (WP_043168672.1 and WP_043168672.1) or WP_129236654.1

16. L-serine hydro-lyase [adding 1-C-(indol-3-yl)glycerol 3-phosphate; L-tryptophan and glyceraldehyde-3-phosphate-forming], EC 4.2.1.20
   L-Serine + Indoleglycerol phosphate -> H2O + L-Tryptophan + Glyceraldehyde3-phosphate  (cytosol)
   Genes: WP_129237384.1 and WP_129238333.1

17. L-serine hydro-lyase (adding homocysteine; L-cystathionine-forming), EC 4.2.1.22
   L-Serine + Homocysteine <-> (2R)-2-azaniumyl-4-{[(2R)-2-azaniumyl-2-carboxylatoethyl]sulfanyl}butanoate + H2O  (cytosol)
   Genes: WP_129237836.1

18. S-aminomethyldihydrolipoylprotein:(6S)-tetrahydrofolate aminomethyltransferase (ammonia-forming), EC 2.1.2.10
   S-Aminomethyldihydrolipoylprotein + Tetrahydrofolate -> NH3 + 5-10-Methylenetetrahydrofolate + Dihydrolipolprotein  (cytosol)
   Genes: WP_129236898.1

19. dihydrolipoylprotein:NAD+ oxidoreductase, EC 1.8.1.4
   NAD + Dihydrolipolprotein <-> NADH + Lipoylprotein + H+  (cytosol)
   Genes: WP_129237713.1

20. choline dehydrogenase, EC 1.1.1.1
   NAD + Choline <-> Betaine aldehyde + NADH + H+  (cytosol)
   Genes: WP_129237984.1

Genes: WP_043168672.1, WP_129236654.1, WP_129237713.1, WP_033507079.1, WP_033507081.1, WP_129237734.1, WP_129236842.1, WP_129238157.1, WP_129236843.1, WP_129237795.1, WP_129237532.1, WP_129237989.1, WP_129237003.1, WP_129236898.1, WP_129237809.1, WP_129237984.1, WP_129237384.1, WP_129238333.1, WP_129237939.1, WP_129237836.1

Subsystem: Glycine, serine and threonine metabolism